De Novo Triacylglycerol Biosynthesis TG(24:1(15Z)/20:4(5Z,8Z,11Z,14Z)/22:6(4Z,7Z,10Z,13Z,16Z,19Z)) (SMP0024010, PW024885)

Organism: Homo sapiens
Category: Metabolic

Summary
A triglyceride (TG, triacylglycerol, TAG, or triacylglyceride) is an ester derived from glycerol and three fatty acids. Triglycerides are the main constituents of body fat in humans and other animals, as well as vegetable fat. They are also present in the blood to enable the bidirectional transference of adipose fat and blood glucose from the liver, and are a major component of human skin oils. (Wikipedia) De novo biosynthesis of triglycerides is also known as the phosphatidic acid pathway, and it is mainly associated with the liver and adipose tissue. All membrane-localized enzymes are coloured dark green in the image. First, dihydroxyacetone phosphate (or glycerone phosphate) from glycolysis is used by the cytosolic enzyme glycerol-3-phosphate dehydrogenase [NAD(+)] to synthesize sn-glycerol 3-phosphate. Second, the mitochondrial outer membrane enzyme glycerol-3-phosphate acyltransferase esterifies an acyl-group to the sn-1 position of sn-glycerol 3-phosphate to form 1-acyl-sn-glycerol 3-phosphate (lysophosphatidic acid or LPA). The next three steps are localized to the endoplasmic reticulum membrane. The enzyme 1-acyl-sn-glycerol-3-phosphate acyltransferase converts LPA into phosphatidic acid (1,2-diacyl-sn-glycerol 3-phosphate) by esterifying an acyl-group to the sn-2 position of the glycerol backbone. Next, magnesium-dependent phosphatidate phosphatase catalyzes the conversion of phosphatidic acid into diacylglycerol. Last, the enzyme diacylglycerol O-acyltransferase synthesizes triacylglycerol from diacylglycerol and a fatty acyl-CoA.

Steps
1. NADH + Dihydroxyacetone phosphate + Hydrogen Ion => NAD + Glycerol 3-phosphate; enzyme: Glycerol-3-phosphate dehydrogenase [NAD(+)], cytoplasmic (GPD1)
2. Nervonoyl-CoA + Glycerol 3-phosphate => Coenzyme A + LPA(24:1(15Z)/0:0); enzyme: Glycerol-3-phosphate acyltransferase 1, mitochondrial (GPAM)
3. Arachidonyl-CoA + LPA(24:1(15Z)/0:0) => Coenzyme A + PA(24:1(15Z)/20:4(5Z,8Z,11Z,14Z)); enzyme: 1-acyl-sn-glycerol-3-phosphate acyltransferase alpha (AGPAT1)
4. Water + PA(24:1(15Z)/20:4(5Z,8Z,11Z,14Z)) => Phosphate + DG(24:1(15Z)/20:4(5Z,8Z,11Z,14Z)/0:0); enzyme: Phosphatidate phosphatase LPIN1 (LPIN1)
5. Docosahexaenoyl-CoA + DG(24:1(15Z)/20:4(5Z,8Z,11Z,14Z)/0:0) => Coenzyme A + TG(24:1(15Z)/20:4(5Z,8Z,11Z,14Z)/22:6(4Z,7Z,10Z,13Z,16Z,19Z)); enzyme: Diacylglycerol O-acyltransferase 1 (DGAT1)

Linked pathways
Glycolysis via Dihydroxyacetone phosphate

Proteins
Glycerol-3-phosphate acyltransferase 1, mitochondrial (GPAM, Q9HCL2); Glycerol-3-phosphate dehydrogenase [NAD(+)], cytoplasmic (GPD1, P21695); 1-acyl-sn-glycerol-3-phosphate acyltransferase alpha (AGPAT1, Q99943); Diacylglycerol O-acyltransferase 1 (DGAT1, O75907); Phosphatidate phosphatase LPIN1 (LPIN1, Q14693)

Metabolites
Arachidonyl-CoA; Coenzyme A; DG(24:1(15Z)/20:4(5Z,8Z,11Z,14Z)/0:0); Dihydroxyacetone phosphate; Docosahexaenoyl-CoA; Glycerol 3-phosphate; Hydrogen Ion; LPA(24:1(15Z)/0:0); NAD; NADH; Nervonoyl-CoA; PA(24:1(15Z)/20:4(5Z,8Z,11Z,14Z)); Phosphate; TG(24:1(15Z)/20:4(5Z,8Z,11Z,14Z)/22:6(4Z,7Z,10Z,13Z,16Z,19Z)); Water

References
PMID 18238778, PMID 21873652, PMID 16214399, PMID 8944226, PMID 24549054, PMID 7772607, PMID 14702039, PMID 17974005